Transport in Saccharomyces cerevisiae S288C (part 36 of 43)
Subsystem of modelSCE_Amylase (edkerk/pcSecYeastSpecies), a genome-scale metabolic model of Saccharomyces cerevisiae S288C. It holds 9745 reactions and 290 genes.
The model file names no subsystems; reactions are grouped by the subsystem or pathway that their identifiers have in BiGG, VMH, KEGG or MetaCyc, so a group may be only a fragment of its pathway.

- 2 H2O [cytoplasm] + 2 GTP [cytoplasm] + YPR183W_mature [Golgi] → 2 H+ [cytoplasm] + 2 phosphate [cytoplasm] + 2 GDP [cytoplasm] + YPR183W_mature_COPI_G1 [cytoplasm]. YPR183W mature GLER COPI formation Arf1p Gea1p Gea2p Rer1p Erd2p Cop1p Sec26p Sec27p Sec21p Ret2p Sec28p Ret3p, no gene assigned.
- YPR183W_mature_COPI_G1 [cytoplasm] → YPR183W_mature [endoplasmic reticulum]. YPR183W mature GLER COPI uncoating and fission Rer1p Ret2p Cop1p Sec27p Sec21p Bet1p, no gene assigned.
- YPR183W_mature [endoplasmic reticulum] → YPR183W_folding [endoplasmic reticulum membrane]. YPR183W_mature_GLER3_final demand, no gene assigned.
- YPR183W_folding [endoplasmic reticulum membrane] → r_0361_complex [cytoplasm]. r_0361_complex_formation, no gene assigned.
- YPR191W_peptide [cytoplasm] → YPR191W_peptide [mitochondrion]. Importing YPR191W into m, no gene assigned.
- YPR191W_subunit [mitochondrion] → YPR191W_subunit [cytoplasm]. export YPR191W subunit from m, no gene assigned.
- 8 H2O [cytoplasm] + 8 ATP [cytoplasm] + YPR192W_translocate_3 [cytoplasm] → 8 H+ [cytoplasm] + 8 phosphate [cytoplasm] + 8 ADP [cytoplasm] + YPR192W [endoplasmic reticulum]. YPR192W_Post_translation_PSTA_sec_BIP_NEFS_complex, no gene assigned.
- 8 Ubiquitin_for_Transfer [cytoplasm] + YPR192W_misf_G5 [endoplasmic reticulum] → 8 Ubiquitin [cytoplasm] + YPR192W_misf_G6 [cytoplasm]. YPR192W_ERADM_sec_Sbh1p_Sss1p_Ssh1p_Cdc48p_Ubx2p_Ufd1p_Npl4p_complex, no gene assigned.
- YPR192W_COP_coated [endoplasmic reticulum] → YPR192W_COP_coated [cytoplasm]. YPR192W_COPII_common_ERGLA_Sec12p_Sar1p_Sec23p_Sec24p_Erv29p COPII formation, no gene assigned.
- H2O [cytoplasm] + GTP [cytoplasm] + YPR192W_COP_coated [cytoplasm] → H+ [cytoplasm] + phosphate [cytoplasm] + GDP [cytoplasm] + YPR192W [Golgi]. YPR192W_COPII_common_ERGLA_Ypt1p_Uso1p_bug1p_Bet3p_Bet5p_Trs20p_Trs23p_Trs31p_Trs33p COPII fusion, no gene assigned.
- 2 H2O [cytoplasm] + 2 GTP [cytoplasm] + YPR192W_mature [Golgi] → 2 H+ [cytoplasm] + 2 phosphate [cytoplasm] + 2 GDP [cytoplasm] + YPR192W_mature_COPI_G1 [cytoplasm]. YPR192W mature GLER COPI formation Arf1p Gea1p Gea2p Rer1p Erd2p Cop1p Sec26p Sec27p Sec21p Ret2p Sec28p Ret3p, no gene assigned.
- YPR192W_mature_COPI_G1 [cytoplasm] → YPR192W_mature [endoplasmic reticulum]. YPR192W mature GLER COPI uncoating and fission Rer1p Ret2p Cop1p Sec27p Sec21p Bet1p, no gene assigned.
- YPR192W_mature [endoplasmic reticulum] → YPR192W_folding [endoplasmic reticulum membrane]. YPR192W_mature_GLER3_final demand, no gene assigned.
- YPR192W_folding [endoplasmic reticulum membrane] → r_1277_2_fwd_complex [cytoplasm]. r_1277_2_fwd_complex_formation, no gene assigned.
- YPR192W_folding [endoplasmic reticulum membrane] → r_1277_2_rvs_complex [cytoplasm]. r_1277_2_rvs_complex_formation, no gene assigned.
- YPR192W_folding [endoplasmic reticulum membrane] → r_2094_2_fwd_complex [cytoplasm]. r_2094_2_fwd_complex_formation, no gene assigned.
- YPR192W_folding [endoplasmic reticulum membrane] → r_2094_2_rvs_complex [cytoplasm]. r_2094_2_rvs_complex_formation, no gene assigned.
- YPR192W_folding [endoplasmic reticulum membrane] → r_3526_2_fwd_complex [cytoplasm]. r_3526_2_fwd_complex_formation, no gene assigned.
- YPR192W_folding [endoplasmic reticulum membrane] → r_3526_2_rvs_complex [cytoplasm]. r_3526_2_rvs_complex_formation, no gene assigned.
- YPR192W_folding [endoplasmic reticulum membrane] → r_3604_3_fwd_complex [cytoplasm]. r_3604_3_fwd_complex_formation, no gene assigned.
- YPR192W_folding [endoplasmic reticulum membrane] → r_3604_3_rvs_complex [cytoplasm]. r_3604_3_rvs_complex_formation, no gene assigned.
- YDL092W_folding [nucleus] + YKL122C_folding [nucleus] + YPR088C_folding [cytoplasm] + YML105C_folding [cytoplasm] + YPL243W_folding [nucleus] + YPL210C_folding [endoplasmic reticulum] → sec_SRPC_complex [endoplasmic reticulum membrane]. sec_SRPC_complex_formation, no gene assigned.
- 4 YMR276W_folding [nucleus] + YEL037C_folding [cytoplasm] + YPL096W_folding [cytoplasm] + 2 YKL210W_folding [cytoplasm] → sec_Dsk2p_Rad23p_Png1p_Uba1p_complex [cytoplasm]. sec_Dsk2p_Rad23p_Png1p_Uba1p_complex_formation, no gene assigned.
- 4 YMR276W_folding [nucleus] + YEL037C_folding [cytoplasm] + 2 YKL210W_folding [cytoplasm] → sec_Dsk2p_Rad23p_Uba1p_complex [cytoplasm]. sec_Dsk2p_Rad23p_Uba1p_complex_formation, no gene assigned.
- H2O [cytoplasm] + YAL007C_translocate_3 [cytoplasm] → YAL007C [endoplasmic reticulum] + YAL007C_sp [endoplasmic reticulum]. YAL007C Signal peptidase, no gene assigned.
- YAL007C_sp [endoplasmic reticulum] → YAL007C_sp [cytoplasm]. YAL007C_export sp to cytosol, no gene assigned.
- 8 Ubiquitin_for_Transfer [cytoplasm] + YAL007C_misf_G5 [endoplasmic reticulum] → 8 Ubiquitin [cytoplasm] + YAL007C_misf_G6 [cytoplasm]. YAL007C_ERADM_sec_Sbh1p_Sss1p_Ssh1p_Cdc48p_Ubx2p_Ufd1p_Npl4p_complex, no gene assigned.
- YAL007C_COP_coated [endoplasmic reticulum] → YAL007C_COP_coated [cytoplasm]. YAL007C_COPII_common_ERGLA_Sec12p_Sar1p_Sec23p_Sec24p_Erv29p COPII formation, no gene assigned.
- H2O [cytoplasm] + GTP [cytoplasm] + YAL007C_COP_coated [cytoplasm] → H+ [cytoplasm] + phosphate [cytoplasm] + GDP [cytoplasm] + YAL007C [Golgi]. YAL007C_COPII_common_ERGLA_Ypt1p_Uso1p_bug1p_Bet3p_Bet5p_Trs20p_Trs23p_Trs31p_Trs33p COPII fusion, no gene assigned.
- 2 H2O [cytoplasm] + 2 GTP [cytoplasm] + YAL007C_mature [Golgi] → 2 H+ [cytoplasm] + 2 phosphate [cytoplasm] + 2 GDP [cytoplasm] + YAL007C_mature_COPI_G1 [cytoplasm]. YAL007C mature GLER COPI formation Arf1p Gea1p Gea2p Rer1p Erd2p Cop1p Sec26p Sec27p Sec21p Ret2p Sec28p Ret3p, no gene assigned.
- YAL007C_mature_COPI_G1 [cytoplasm] → YAL007C_mature [endoplasmic reticulum]. YAL007C mature GLER COPI uncoating and fission Rer1p Ret2p Cop1p Sec27p Sec21p Bet1p, no gene assigned.
- YAL007C_mature [endoplasmic reticulum] → YAL007C_folding [endoplasmic reticulum membrane]. YAL007C_mature_GLER3_final demand, no gene assigned.
- H2O [cytoplasm] + YAR002C_A_translocate_3 [cytoplasm] → YAR002C_A [endoplasmic reticulum] + YAR002C_A_sp [endoplasmic reticulum]. YAR002C_A Signal peptidase, no gene assigned.
- YAR002C_A_sp [endoplasmic reticulum] → YAR002C_A_sp [cytoplasm]. YAR002C_A_export sp to cytosol, no gene assigned.
- 8 Ubiquitin_for_Transfer [cytoplasm] + YAR002C_A_misf_G5 [endoplasmic reticulum] → 8 Ubiquitin [cytoplasm] + YAR002C_A_misf_G6 [cytoplasm]. YAR002C_A_ERADM_sec_Sbh1p_Sss1p_Ssh1p_Cdc48p_Ubx2p_Ufd1p_Npl4p_complex, no gene assigned.
- YAR002C_A_COP_coated [endoplasmic reticulum] → YAR002C_A_COP_coated [cytoplasm]. YAR002C_A_COPII_common_ERGLA_Sec12p_Sar1p_Sec23p_Sec24p_Erv29p COPII formation, no gene assigned.
- H2O [cytoplasm] + GTP [cytoplasm] + YAR002C_A_COP_coated [cytoplasm] → H+ [cytoplasm] + phosphate [cytoplasm] + GDP [cytoplasm] + YAR002C_A [Golgi]. YAR002C_A_COPII_common_ERGLA_Ypt1p_Uso1p_bug1p_Bet3p_Bet5p_Trs20p_Trs23p_Trs31p_Trs33p COPII fusion, no gene assigned.
- 2 H2O [cytoplasm] + 2 GTP [cytoplasm] + YAR002C_A_mature [Golgi] → 2 H+ [cytoplasm] + 2 phosphate [cytoplasm] + 2 GDP [cytoplasm] + YAR002C_A_mature_COPI_G1 [cytoplasm]. YAR002C A mature GLER COPI formation Arf1p Gea1p Gea2p Rer1p Erd2p Cop1p Sec26p Sec27p Sec21p Ret2p Sec28p Ret3p, no gene assigned.
- YAR002C_A_mature_COPI_G1 [cytoplasm] → YAR002C_A_mature [endoplasmic reticulum]. YAR002C A mature GLER COPI uncoating and fission Rer1p Ret2p Cop1p Sec27p Sec21p Bet1p, no gene assigned.
- YAR002C_A_mature [endoplasmic reticulum] → YAR002C_A_folding [endoplasmic reticulum membrane]. YAR002C_A_mature_GLER3_final demand, no gene assigned.
- 6 H2O [cytoplasm] + 6 ATP [cytoplasm] + YBL040C_translocate_3 [cytoplasm] → 6 H+ [cytoplasm] + 6 phosphate [cytoplasm] + 6 ADP [cytoplasm] + YBL040C [endoplasmic reticulum]. YBL040C_Post_translation_PSTA_sec_BIP_NEFS_complex, no gene assigned.
- 8 Ubiquitin_for_Transfer [cytoplasm] + YBL040C_misf_G5 [endoplasmic reticulum] → 8 Ubiquitin [cytoplasm] + YBL040C_misf_G6 [cytoplasm]. YBL040C_ERADM_sec_Sbh1p_Sss1p_Ssh1p_Cdc48p_Ubx2p_Ufd1p_Npl4p_complex, no gene assigned.
- YBL040C_COP_coated [endoplasmic reticulum] → YBL040C_COP_coated [cytoplasm]. YBL040C_COPII_common_ERGLA_Sec12p_Sar1p_Sec23p_Sec24p_Erv29p COPII formation, no gene assigned.
- H2O [cytoplasm] + GTP [cytoplasm] + YBL040C_COP_coated [cytoplasm] → H+ [cytoplasm] + phosphate [cytoplasm] + GDP [cytoplasm] + YBL040C [Golgi]. YBL040C_COPII_common_ERGLA_Ypt1p_Uso1p_bug1p_Bet3p_Bet5p_Trs20p_Trs23p_Trs31p_Trs33p COPII fusion, no gene assigned.
- 2 H2O [cytoplasm] + 2 GTP [cytoplasm] + YBL040C_mature [Golgi] → 2 H+ [cytoplasm] + 2 phosphate [cytoplasm] + 2 GDP [cytoplasm] + YBL040C_mature_COPI_G1 [cytoplasm]. YBL040C mature GLER COPI formation Arf1p Gea1p Gea2p Rer1p Erd2p Cop1p Sec26p Sec27p Sec21p Ret2p Sec28p Ret3p, no gene assigned.
- YBL040C_mature_COPI_G1 [cytoplasm] → YBL040C_mature [endoplasmic reticulum]. YBL040C mature GLER COPI uncoating and fission Rer1p Ret2p Cop1p Sec27p Sec21p Bet1p, no gene assigned.
- YBL040C_mature [endoplasmic reticulum] → YBL040C_folding [endoplasmic reticulum membrane]. YBL040C_mature_GLER3_final demand, no gene assigned.
- 7 H2O [cytoplasm] + 7 ATP [cytoplasm] + YBL050W_translocate_3 [cytoplasm] → 7 H+ [cytoplasm] + 7 phosphate [cytoplasm] + 7 ADP [cytoplasm] + YBL050W [endoplasmic reticulum]. YBL050W_Post_translation_PSTA_sec_BIP_NEFS_complex, no gene assigned.
- 8 Ubiquitin_for_Transfer [cytoplasm] + YBL050W_misf_G5 [endoplasmic reticulum] → 8 Ubiquitin [cytoplasm] + YBL050W_misf_G6 [cytoplasm]. YBL050W_Survaliancecplx formation of misfoled protein_Yos9p_Hrd1p_Hrd3p, no gene assigned.
- YBL050W_COP_coated [endoplasmic reticulum] → YBL050W_COP_coated [cytoplasm]. YBL050W_COPII_common_ERGLA_Sec12p_Sar1p_Sec23p_Sec24p_Erv29p COPII formation, no gene assigned.
- H2O [cytoplasm] + GTP [cytoplasm] + YBL050W_COP_coated [cytoplasm] → H+ [cytoplasm] + phosphate [cytoplasm] + GDP [cytoplasm] + YBL050W [Golgi]. YBL050W_COPII_common_ERGLA_Ypt1p_Uso1p_bug1p_Bet3p_Bet5p_Trs20p_Trs23p_Trs31p_Trs33p COPII fusion, no gene assigned.
- 4 H2O [cytoplasm] + 4 GTP [cytoplasm] + YBL050W_mature [Golgi] → 4 H+ [cytoplasm] + 4 phosphate [cytoplasm] + 4 GDP [cytoplasm] + YBL050W_mature_CPY_G1 [vacuole]. YBL050W mature CPYI Gga1p Gga2p Arf1p Apl4p Apl2p Apm1p Aps1p Chc1p Clc1p Pep12p Vps45p Vps5p Swa2p, no gene assigned.
- H2O [cytoplasm] + ATP [cytoplasm] + YBL050W_mature_CPY_G1 [vacuole] → H+ [cytoplasm] + phosphate [cytoplasm] + ADP [cytoplasm] + YBL050W_folding [vacuole]. YBL050W mature CPYII Vps4p Vps27p Apl6p Aps3p Apm3p Apl5p Vam3p, no gene assigned.
- 2 YLR208W_folding [cytoplasm] + 2 YDL195W_folding [cytoplasm] + 2 YPL085W_folding [endoplasmic reticulum membrane] + YCR067C_folding [endoplasmic reticulum membrane] + YDR166C_folding [cytoplasm] + YBL050W_folding [vacuole] → sec_Sec13p_Sec31p_Sec16p_Sed4p_Sec5p_Sec17p_complex [endoplasmic reticulum membrane]. sec_Sec13p_Sec31p_Sec16p_Sed4p_Sec5p_Sec17p_complex_formation, no gene assigned.
- H2O [cytoplasm] + YBR015C_translocate_3 [cytoplasm] → YBR015C [endoplasmic reticulum] + YBR015C_sp [endoplasmic reticulum]. YBR015C Signal peptidase, no gene assigned.
- YBR015C_sp [endoplasmic reticulum] → YBR015C_sp [cytoplasm]. YBR015C_export sp to cytosol, no gene assigned.
- 8 Ubiquitin_for_Transfer [cytoplasm] + YBR015C_M9_misf_G5 [endoplasmic reticulum] → 8 Ubiquitin [cytoplasm] + YBR015C_M9_misf_G6 [cytoplasm]. YBR015C_M9_Survaliancecplx formation of misfoled protein_Yos9p_Hrd1p_Hrd3p, no gene assigned.
- YBR015C_M9_misf_G6 [cytoplasm] → 6 N-acetyl-alpha-D-glucosamine 1-phosphate [cytoplasm] + 21 D-mannose [endoplasmic reticulum] + YBR015C_misfolding [cytoplasm]. YBR015C M9 ERAD sec Dsk2p Rad23p Png1p Uba1p complex, no gene assigned.
- YBR015C_M8_COP_coated [endoplasmic reticulum] → YBR015C_M8_COP_coated [cytoplasm]. YBR015C_M8_COPII_common_ERGLA_Sec12p_Sar1p_Sec23p_Sec24p_Erv29p COPII formation, no gene assigned.
- H2O [cytoplasm] + GTP [cytoplasm] + YBR015C_M8_COP_coated [cytoplasm] → H+ [cytoplasm] + phosphate [cytoplasm] + GDP [cytoplasm] + YBR015C_M8 [Golgi]. YBR015C_M8_COPII_common_ERGLA_Ypt1p_Uso1p_bug1p_Bet3p_Bet5p_Trs20p_Trs23p_Trs31p_Trs33p COPII fusion, no gene assigned.
- YBR015C_M8_GNG_G4_mature [Golgi] → YBR015C_folding [Golgi membrane]. YBR015C M8 GNG G4 mature transportFromGolgiToOthercompartment, no gene assigned.
- YER001W_folding [Golgi membrane] + YBR015C_folding [Golgi membrane] + YJL186W_folding [Golgi] → sec_Mnn1p_Mnn2p_Mnn5p_complex [Golgi membrane]. sec_Mnn1p_Mnn2p_Mnn5p_complex_formation, no gene assigned.
- 15 H2O [cytoplasm] + 15 ATP [cytoplasm] + YBR170C_translocate_3 [cytoplasm] → 15 H+ [cytoplasm] + 15 phosphate [cytoplasm] + 15 ADP [cytoplasm] + YBR170C [endoplasmic reticulum]. YBR170C_Post_translation_PSTA_sec_BIP_NEFS_complex, no gene assigned.
- 8 Ubiquitin_for_Transfer [cytoplasm] + YBR170C_misf_G5 [endoplasmic reticulum] → 8 Ubiquitin [cytoplasm] + YBR170C_misf_G6 [cytoplasm]. YBR170C_Survaliancecplx formation of misfoled protein_Yos9p_Hrd1p_Hrd3p, no gene assigned.
- YBR170C_COP_coated [endoplasmic reticulum] → YBR170C_COP_coated [cytoplasm]. YBR170C_COPII_common_ERGLA_Sec12p_Sar1p_Sec23p_Sec24p_Erv29p COPII formation, no gene assigned.
- H2O [cytoplasm] + GTP [cytoplasm] + YBR170C_COP_coated [cytoplasm] → H+ [cytoplasm] + phosphate [cytoplasm] + GDP [cytoplasm] + YBR170C [Golgi]. YBR170C_COPII_common_ERGLA_Ypt1p_Uso1p_bug1p_Bet3p_Bet5p_Trs20p_Trs23p_Trs31p_Trs33p COPII fusion, no gene assigned.
- 2 H2O [cytoplasm] + 2 GTP [cytoplasm] + YBR170C_mature [Golgi] → 2 H+ [cytoplasm] + 2 phosphate [cytoplasm] + 2 GDP [cytoplasm] + YBR170C_mature_COPI_G1 [cytoplasm]. YBR170C mature GLER COPI formation Arf1p Gea1p Gea2p Rer1p Erd2p Cop1p Sec26p Sec27p Sec21p Ret2p Sec28p Ret3p, no gene assigned.
- YBR170C_mature_COPI_G1 [cytoplasm] → YBR170C_mature [endoplasmic reticulum]. YBR170C mature GLER COPI uncoating and fission Rer1p Ret2p Cop1p Sec27p Sec21p Bet1p, no gene assigned.
- H2O [cytoplasm] + YBR171W_translocate_3 [cytoplasm] → YBR171W [endoplasmic reticulum] + YBR171W_sp [endoplasmic reticulum]. YBR171W Signal peptidase, no gene assigned.
- YBR171W_sp [endoplasmic reticulum] → YBR171W_sp [cytoplasm]. YBR171W_export sp to cytosol, no gene assigned.
- 8 Ubiquitin_for_Transfer [cytoplasm] + YBR171W_M9_misf_G5 [endoplasmic reticulum] → 8 Ubiquitin [cytoplasm] + YBR171W_M9_misf_G6 [cytoplasm]. YBR171W M9 ERADM sec Sbh1p Sss1p Ssh1p Cdc48p Ubx2p Ufd1p Npl4p complex, no gene assigned.
- YBR171W_M9_misf_G6 [cytoplasm] → 4 N-acetyl-alpha-D-glucosamine 1-phosphate [cytoplasm] + 14 D-mannose [endoplasmic reticulum] + YBR171W_misfolding [cytoplasm]. YBR171W M9 ERAD sec Dsk2p Rad23p Png1p Uba1p complex, no gene assigned.
- YBR171W_M8_COP_coated [endoplasmic reticulum] → YBR171W_M8_COP_coated [cytoplasm]. YBR171W_M8_COPII_common_ERGLA_Sec12p_Sar1p_Sec23p_Sec24p_Erv29p COPII formation, no gene assigned.
- H2O [cytoplasm] + GTP [cytoplasm] + YBR171W_M8_COP_coated [cytoplasm] → H+ [cytoplasm] + phosphate [cytoplasm] + GDP [cytoplasm] + YBR171W_M8 [Golgi]. YBR171W_M8_COPII_common_ERGLA_Ypt1p_Uso1p_bug1p_Bet3p_Bet5p_Trs20p_Trs23p_Trs31p_Trs33p COPII fusion, no gene assigned.
- 2 H2O [cytoplasm] + 2 GTP [cytoplasm] + YBR171W_M8_GNG_G4_mature [Golgi] → 2 H+ [cytoplasm] + 2 phosphate [cytoplasm] + 2 GDP [cytoplasm] + YBR171W_M8_GNG_G4_mature_COPI_G1 [cytoplasm]. YBR171W M8 GNG G4 mature GLER COPI formation Arf1p Gea1p Gea2p Rer1p Erd2p Cop1p Sec26p Sec27p Sec21p Ret2p Sec28p Ret3p, no gene assigned.
- YBR171W_M8_GNG_G4_mature_COPI_G1 [cytoplasm] → YBR171W_mature [endoplasmic reticulum]. YBR171W M8 GNG G4 mature GLER COPI uncoating and fission Rer1p Ret2p Cop1p Sec27p Sec21p Bet1p, no gene assigned.
- YBR171W_mature [endoplasmic reticulum] → YBR171W_folding [endoplasmic reticulum membrane]. YBR171W_M8_GNG_G4_mature_GLER3_final demand, no gene assigned.
- YER087C_B_folding [endoplasmic reticulum membrane] + YLR378C_folding [endoplasmic reticulum membrane] + YDR086C_folding [endoplasmic reticulum membrane] + YBR171W_folding [endoplasmic reticulum membrane] + YOR254C_folding [endoplasmic reticulum membrane] + YLR292C_folding [cytoplasm] + YPL094C_folding [endoplasmic reticulum membrane] → sec_SEC61SEC63C_complex [endoplasmic reticulum membrane]. sec_SEC61SEC63C_complex_formation, no gene assigned.
- H2O [cytoplasm] + YBR201W_translocate_3 [cytoplasm] → YBR201W [endoplasmic reticulum] + YBR201W_sp [endoplasmic reticulum]. YBR201W Signal peptidase, no gene assigned.
- YBR201W_sp [endoplasmic reticulum] → YBR201W_sp [cytoplasm]. YBR201W_export sp to cytosol, no gene assigned.
- 8 Ubiquitin_for_Transfer [cytoplasm] + YBR201W_misf_G5 [endoplasmic reticulum] → 8 Ubiquitin [cytoplasm] + YBR201W_misf_G6 [cytoplasm]. YBR201W_ERADM_sec_Sbh1p_Sss1p_Ssh1p_Cdc48p_Ubx2p_Ufd1p_Npl4p_complex, no gene assigned.
- YBR201W_COP_coated [endoplasmic reticulum] → YBR201W_COP_coated [cytoplasm]. YBR201W_COPII_common_ERGLA_Sec12p_Sar1p_Sec23p_Sec24p_Erv29p COPII formation, no gene assigned.
- H2O [cytoplasm] + GTP [cytoplasm] + YBR201W_COP_coated [cytoplasm] → H+ [cytoplasm] + phosphate [cytoplasm] + GDP [cytoplasm] + YBR201W [Golgi]. YBR201W_COPII_common_ERGLA_Ypt1p_Uso1p_bug1p_Bet3p_Bet5p_Trs20p_Trs23p_Trs31p_Trs33p COPII fusion, no gene assigned.
- 2 H2O [cytoplasm] + 2 GTP [cytoplasm] + YBR201W_mature [Golgi] → 2 H+ [cytoplasm] + 2 phosphate [cytoplasm] + 2 GDP [cytoplasm] + YBR201W_mature_COPI_G1 [cytoplasm]. YBR201W mature GLER COPI formation Arf1p Gea1p Gea2p Rer1p Erd2p Cop1p Sec26p Sec27p Sec21p Ret2p Sec28p Ret3p, no gene assigned.
- YBR201W_mature_COPI_G1 [cytoplasm] → YBR201W_mature [endoplasmic reticulum]. YBR201W mature GLER COPI uncoating and fission Rer1p Ret2p Cop1p Sec27p Sec21p Bet1p, no gene assigned.
- YBR201W_mature [endoplasmic reticulum] → YBR201W_folding [endoplasmic reticulum membrane]. YBR201W_mature_GLER3_final demand, no gene assigned.
- 4 H2O [cytoplasm] + 4 ATP [cytoplasm] + YBR254C_translocate_3 [cytoplasm] → 4 H+ [cytoplasm] + 4 phosphate [cytoplasm] + 4 ADP [cytoplasm] + YBR254C [endoplasmic reticulum]. YBR254C_Post_translation_PSTA_sec_BIP_NEFS_complex, no gene assigned.
- 8 Ubiquitin_for_Transfer [cytoplasm] + YBR254C_misf_G5 [endoplasmic reticulum] → 8 Ubiquitin [cytoplasm] + YBR254C_misf_G6 [cytoplasm]. YBR254C_Survaliancecplx formation of misfoled protein_Yos9p_Hrd1p_Hrd3p, no gene assigned.
- YBR254C_COP_coated [endoplasmic reticulum] → YBR254C_COP_coated [cytoplasm]. YBR254C_COPII_common_ERGLA_Sec12p_Sar1p_Sec23p_Sec24p_Erv29p COPII formation, no gene assigned.
- H2O [cytoplasm] + GTP [cytoplasm] + YBR254C_COP_coated [cytoplasm] → H+ [cytoplasm] + phosphate [cytoplasm] + GDP [cytoplasm] + YBR254C [Golgi]. YBR254C_COPII_common_ERGLA_Ypt1p_Uso1p_bug1p_Bet3p_Bet5p_Trs20p_Trs23p_Trs31p_Trs33p COPII fusion, no gene assigned.
- 12 H2O [cytoplasm] + 12 ATP [cytoplasm] + YBR283C_translocate_3 [cytoplasm] → 12 H+ [cytoplasm] + 12 phosphate [cytoplasm] + 12 ADP [cytoplasm] + YBR283C [endoplasmic reticulum]. YBR283C_Post_translation_PSTA_sec_BIP_NEFS_complex, no gene assigned.
- 8 Ubiquitin_for_Transfer [cytoplasm] + YBR283C_misf_G5 [endoplasmic reticulum] → 8 Ubiquitin [cytoplasm] + YBR283C_misf_G6 [cytoplasm]. YBR283C_ERADM_sec_Sbh1p_Sss1p_Ssh1p_Cdc48p_Ubx2p_Ufd1p_Npl4p_complex, no gene assigned.
- YBR283C_COP_coated [endoplasmic reticulum] → YBR283C_COP_coated [cytoplasm]. YBR283C_COPII_common_ERGLA_Sec12p_Sar1p_Sec23p_Sec24p_Erv29p COPII formation, no gene assigned.
- H2O [cytoplasm] + GTP [cytoplasm] + YBR283C_COP_coated [cytoplasm] → H+ [cytoplasm] + phosphate [cytoplasm] + GDP [cytoplasm] + YBR283C [Golgi]. YBR283C_COPII_common_ERGLA_Ypt1p_Uso1p_bug1p_Bet3p_Bet5p_Trs20p_Trs23p_Trs31p_Trs33p COPII fusion, no gene assigned.
- 2 H2O [cytoplasm] + 2 GTP [cytoplasm] + YBR283C_mature [Golgi] → 2 H+ [cytoplasm] + 2 phosphate [cytoplasm] + 2 GDP [cytoplasm] + YBR283C_mature_COPI_G1 [cytoplasm]. YBR283C mature GLER COPI formation Arf1p Gea1p Gea2p Rer1p Erd2p Cop1p Sec26p Sec27p Sec21p Ret2p Sec28p Ret3p, no gene assigned.
- YBR283C_mature_COPI_G1 [cytoplasm] → YBR283C_mature [endoplasmic reticulum]. YBR283C mature GLER COPI uncoating and fission Rer1p Ret2p Cop1p Sec27p Sec21p Bet1p, no gene assigned.
- YBR283C_mature [endoplasmic reticulum] → YBR283C_folding [endoplasmic reticulum membrane]. YBR283C_mature_GLER3_final demand, no gene assigned.
- YER087C_B_folding [endoplasmic reticulum membrane] + YDR086C_folding [endoplasmic reticulum membrane] + YBR283C_folding [endoplasmic reticulum membrane] + 6 YDL126C_folding [endoplasmic reticulum] + YGR048W_folding [endoplasmic reticulum membrane] + YBR170C_folding [endoplasmic reticulum] + YML013W_folding [endoplasmic reticulum membrane] → sec_Sbh1p_Sss1p_Ssh1p_Cdc48p_Ubx2p_Ufd1p_Npl4p_complex [endoplasmic reticulum membrane]. sec_Sbh1p_Sss1p_Ssh1p_Cdc48p_Ubx2p_Ufd1p_Npl4p_complex_formation, no gene assigned.
- 5 H2O [cytoplasm] + 5 ATP [cytoplasm] + YCL001W_translocate_3 [cytoplasm] → 5 H+ [cytoplasm] + 5 phosphate [cytoplasm] + 5 ADP [cytoplasm] + YCL001W [endoplasmic reticulum]. YCL001W_Post_translation_PSTA_sec_BIP_NEFS_complex, no gene assigned.
- 8 Ubiquitin_for_Transfer [cytoplasm] + YCL001W_misf_G5 [endoplasmic reticulum] → 8 Ubiquitin [cytoplasm] + YCL001W_misf_G6 [cytoplasm]. YCL001W_Survaliancecplx formation of misfoled protein_Yos9p_Hrd1p_Hrd3p, no gene assigned.
- YCL001W_COP_coated [endoplasmic reticulum] → YCL001W_COP_coated [cytoplasm]. YCL001W_COPII_common_ERGLA_Sec12p_Sar1p_Sec23p_Sec24p_Erv29p COPII formation, no gene assigned.
- H2O [cytoplasm] + GTP [cytoplasm] + YCL001W_COP_coated [cytoplasm] → H+ [cytoplasm] + phosphate [cytoplasm] + GDP [cytoplasm] + YCL001W [Golgi]. YCL001W_COPII_common_ERGLA_Ypt1p_Uso1p_bug1p_Bet3p_Bet5p_Trs20p_Trs23p_Trs31p_Trs33p COPII fusion, no gene assigned.
- YCL001W_mature [Golgi] → YCL001W_folding [Golgi membrane]. YCL001W mature transportFromGolgiToOthercompartment, no gene assigned.
- YIL004C_folding [endoplasmic reticulum membrane] + YDL145C_folding [Golgi membrane] + YGL137W_folding [Golgi] + 4 YFR051C_folding [Golgi] + YCL001W_folding [Golgi membrane] + YNL287W_folding [Golgi membrane] → sec_Rer1p_Ret2p_Cop1p_Sec27p_Sec21p_Bet1p_complex [Golgi membrane]. sec_Rer1p_Ret2p_Cop1p_Sec27p_Sec21p_Bet1p_complex_formation, no gene assigned.
- H2O [cytoplasm] + YCR017C_translocate_3 [cytoplasm] → YCR017C [endoplasmic reticulum] + YCR017C_sp [endoplasmic reticulum]. YCR017C Signal peptidase, no gene assigned.
- YCR017C_sp [endoplasmic reticulum] → YCR017C_sp [cytoplasm]. YCR017C_export sp to cytosol, no gene assigned.
- YCR017C_GPI_G1 [endoplasmic reticulum] → palmitate [endoplasmic reticulum membrane] + YCR017C_GPI_G2 [endoplasmic reticulum]. YCR017C_GPI_removes the acyl chain from the inositol_Bst1p, no gene assigned.
- 8 Ubiquitin_for_Transfer [cytoplasm] + YCR017C_GPI_G6_M9_misf_G5 [endoplasmic reticulum] → 8 Ubiquitin [cytoplasm] + YCR017C_GPI_G6_M9_misf_G6 [cytoplasm]. YCR017C GPI G6 M9 ERADM sec Sbh1p Sss1p Ssh1p Cdc48p Ubx2p Ufd1p Npl4p complex, no gene assigned.
- YCR017C_GPI_G6_M9_misf_G6 [cytoplasm] → 10 N-acetyl-alpha-D-glucosamine 1-phosphate [cytoplasm] + 35 D-mannose [endoplasmic reticulum] + YCR017C_misfolding [cytoplasm]. YCR017C GPI G6 M9 ERAD sec Dsk2p Rad23p Png1p Uba1p complex, no gene assigned.
- YCR017C_GPI_G6_M8_GPI_G1_COP [endoplasmic reticulum] → YCR017C_GPI_G6_M8_GPI_G2_COP [cytoplasm]. YCR017C_GPI_G6_M8_COPII_GPI_ERGLB_Sec13p_Sec31p_Sec16p_Sed4p_Sec5p_Sec17p COPII formation, no gene assigned.
- H2O [cytoplasm] + GTP [cytoplasm] + YCR017C_GPI_G6_M8_GPI_G2_COP [cytoplasm] → H+ [cytoplasm] + phosphate [cytoplasm] + GDP [cytoplasm] + YCR017C_GPI_G6_M8 [Golgi]. YCR017C_GPI_G6_M8_COPII_GPI_ERGLB_Ypt1p_Uso1p_bug1p_Bet3p_Bet5p_Trs20p_Trs23p_Trs31p_Trs33p COPII fusion, no gene assigned.
- 2 H2O [cytoplasm] + 2 GTP [cytoplasm] + YCR017C_GPI_G6_M8_GNG_G4_mature [Golgi] → 2 H+ [cytoplasm] + 2 phosphate [cytoplasm] + 2 GDP [cytoplasm] + YCR017C_GPI_G6_M8_GNG_G4_mature_COPI_G1 [cytoplasm]. YCR017C GPI G6 M8 GNG G4 mature GLER COPI formation Arf1p Gea1p Gea2p Rer1p Erd2p Cop1p Sec26p Sec27p Sec21p Ret2p Sec28p Ret3p, no gene assigned.
- YCR017C_GPI_G6_M8_GNG_G4_mature_COPI_G1 [cytoplasm] → YCR017C_mature [endoplasmic reticulum]. YCR017C GPI G6 M8 GNG G4 mature GLER COPI uncoating and fission Rer1p Ret2p Cop1p Sec27p Sec21p Bet1p, no gene assigned.
- YCR017C_mature [endoplasmic reticulum] → YCR017C_folding [endoplasmic reticulum membrane]. YCR017C_GPI_G6_M8_GNG_G4_mature_GLER3_final demand, no gene assigned.
- H2O [cytoplasm] + YCR044C_translocate_3 [cytoplasm] → YCR044C [endoplasmic reticulum] + YCR044C_sp [endoplasmic reticulum]. YCR044C Signal peptidase, no gene assigned.
- YCR044C_sp [endoplasmic reticulum] → YCR044C_sp [cytoplasm]. YCR044C_export sp to cytosol, no gene assigned.
- 8 Ubiquitin_for_Transfer [cytoplasm] + YCR044C_misf_G5 [endoplasmic reticulum] → 8 Ubiquitin [cytoplasm] + YCR044C_misf_G6 [cytoplasm]. YCR044C_ERADM_sec_Sbh1p_Sss1p_Ssh1p_Cdc48p_Ubx2p_Ufd1p_Npl4p_complex, no gene assigned.
- YCR044C_COP_coated [endoplasmic reticulum] → YCR044C_COP_coated [cytoplasm]. YCR044C_COPII_common_ERGLA_Sec12p_Sar1p_Sec23p_Sec24p_Erv29p COPII formation, no gene assigned.
- H2O [cytoplasm] + GTP [cytoplasm] + YCR044C_COP_coated [cytoplasm] → H+ [cytoplasm] + phosphate [cytoplasm] + GDP [cytoplasm] + YCR044C [Golgi]. YCR044C_COPII_common_ERGLA_Ypt1p_Uso1p_bug1p_Bet3p_Bet5p_Trs20p_Trs23p_Trs31p_Trs33p COPII fusion, no gene assigned.
- 2 H2O [cytoplasm] + 2 GTP [cytoplasm] + YCR044C_mature [Golgi] → 2 H+ [cytoplasm] + 2 phosphate [cytoplasm] + 2 GDP [cytoplasm] + YCR044C_mature_COPI_G1 [cytoplasm]. YCR044C mature GLER COPI formation Arf1p Gea1p Gea2p Rer1p Erd2p Cop1p Sec26p Sec27p Sec21p Ret2p Sec28p Ret3p, no gene assigned.
- YCR044C_mature_COPI_G1 [cytoplasm] → YCR044C_mature [endoplasmic reticulum]. YCR044C mature GLER COPI uncoating and fission Rer1p Ret2p Cop1p Sec27p Sec21p Bet1p, no gene assigned.
- YCR044C_mature [endoplasmic reticulum] → YCR044C_folding [endoplasmic reticulum membrane]. YCR044C_mature_GLER3_final demand, no gene assigned.
- H2O [cytoplasm] + YCR067C_translocate_3 [cytoplasm] → YCR067C [endoplasmic reticulum] + YCR067C_sp [endoplasmic reticulum]. YCR067C Signal peptidase, no gene assigned.
- YCR067C_sp [endoplasmic reticulum] → YCR067C_sp [cytoplasm]. YCR067C_export sp to cytosol, no gene assigned.
- 8 Ubiquitin_for_Transfer [cytoplasm] + YCR067C_M9_misf_G5 [endoplasmic reticulum] → 8 Ubiquitin [cytoplasm] + YCR067C_M9_misf_G6 [cytoplasm]. YCR067C M9 ERADM sec Sbh1p Sss1p Ssh1p Cdc48p Ubx2p Ufd1p Npl4p complex, no gene assigned.
- YCR067C_M9_misf_G6 [cytoplasm] → 6 N-acetyl-alpha-D-glucosamine 1-phosphate [cytoplasm] + 21 D-mannose [endoplasmic reticulum] + YCR067C_misfolding [cytoplasm]. YCR067C M9 ERAD sec Dsk2p Rad23p Png1p Uba1p complex, no gene assigned.
- YCR067C_M8_COP_coated [endoplasmic reticulum] → YCR067C_M8_COP_coated [cytoplasm]. YCR067C_M8_COPII_common_ERGLA_Sec12p_Sar1p_Sec23p_Sec24p_Erv29p COPII formation, no gene assigned.
- H2O [cytoplasm] + GTP [cytoplasm] + YCR067C_M8_COP_coated [cytoplasm] → H+ [cytoplasm] + phosphate [cytoplasm] + GDP [cytoplasm] + YCR067C_M8 [Golgi]. YCR067C_M8_COPII_common_ERGLA_Ypt1p_Uso1p_bug1p_Bet3p_Bet5p_Trs20p_Trs23p_Trs31p_Trs33p COPII fusion, no gene assigned.
- 2 H2O [cytoplasm] + 2 GTP [cytoplasm] + YCR067C_M8_GNG_G4_mature [Golgi] → 2 H+ [cytoplasm] + 2 phosphate [cytoplasm] + 2 GDP [cytoplasm] + YCR067C_M8_GNG_G4_mature_COPI_G1 [cytoplasm]. YCR067C M8 GNG G4 mature GLER COPI formation Arf1p Gea1p Gea2p Rer1p Erd2p Cop1p Sec26p Sec27p Sec21p Ret2p Sec28p Ret3p, no gene assigned.
- YCR067C_M8_GNG_G4_mature_COPI_G1 [cytoplasm] → YCR067C_mature [endoplasmic reticulum]. YCR067C M8 GNG G4 mature GLER COPI uncoating and fission Rer1p Ret2p Cop1p Sec27p Sec21p Bet1p, no gene assigned.
- YCR067C_mature [endoplasmic reticulum] → YCR067C_folding [endoplasmic reticulum membrane]. YCR067C_M8_GNG_G4_mature_GLER3_final demand, no gene assigned.
- YDL092W_peptide [cytoplasm] → YDL092W_peptide [nucleus]. Importing YDL092W into n, no gene assigned.
- YDL092W_subunit [nucleus] → YDL092W_subunit [cytoplasm]. export YDL092W subunit from n, no gene assigned.
- 21 H2O [cytoplasm] + 21 ATP [cytoplasm] + YDL126C_translocate_3 [cytoplasm] → 21 H+ [cytoplasm] + 21 phosphate [cytoplasm] + 21 ADP [cytoplasm] + YDL126C [endoplasmic reticulum]. YDL126C_Post_translation_PSTA_sec_BIP_NEFS_complex, no gene assigned.
- 8 Ubiquitin_for_Transfer [cytoplasm] + YDL126C_misf_G5 [endoplasmic reticulum] → 8 Ubiquitin [cytoplasm] + YDL126C_misf_G6 [cytoplasm]. YDL126C_Survaliancecplx formation of misfoled protein_Yos9p_Hrd1p_Hrd3p, no gene assigned.
- YDL126C_COP_coated [endoplasmic reticulum] → YDL126C_COP_coated [cytoplasm]. YDL126C_COPII_common_ERGLA_Sec12p_Sar1p_Sec23p_Sec24p_Erv29p COPII formation, no gene assigned.
- H2O [cytoplasm] + GTP [cytoplasm] + YDL126C_COP_coated [cytoplasm] → H+ [cytoplasm] + phosphate [cytoplasm] + GDP [cytoplasm] + YDL126C [Golgi]. YDL126C_COPII_common_ERGLA_Ypt1p_Uso1p_bug1p_Bet3p_Bet5p_Trs20p_Trs23p_Trs31p_Trs33p COPII fusion, no gene assigned.
- 2 H2O [cytoplasm] + 2 GTP [cytoplasm] + YDL126C_mature [Golgi] → 2 H+ [cytoplasm] + 2 phosphate [cytoplasm] + 2 GDP [cytoplasm] + YDL126C_mature_COPI_G1 [cytoplasm]. YDL126C mature GLER COPI formation Arf1p Gea1p Gea2p Rer1p Erd2p Cop1p Sec26p Sec27p Sec21p Ret2p Sec28p Ret3p, no gene assigned.
- YDL126C_mature_COPI_G1 [cytoplasm] → YDL126C_mature [endoplasmic reticulum]. YDL126C mature GLER COPI uncoating and fission Rer1p Ret2p Cop1p Sec27p Sec21p Bet1p, no gene assigned.
- 30 H2O [cytoplasm] + 30 ATP [cytoplasm] + YDL145C_translocate_3 [cytoplasm] → 30 H+ [cytoplasm] + 30 phosphate [cytoplasm] + 30 ADP [cytoplasm] + YDL145C [endoplasmic reticulum]. YDL145C_Post_translation_PSTA_sec_BIP_NEFS_complex, no gene assigned.
- 8 Ubiquitin_for_Transfer [cytoplasm] + YDL145C_misf_G5 [endoplasmic reticulum] → 8 Ubiquitin [cytoplasm] + YDL145C_misf_G6 [cytoplasm]. YDL145C_Survaliancecplx formation of misfoled protein_Yos9p_Hrd1p_Hrd3p, no gene assigned.
- YDL145C_COP_coated [endoplasmic reticulum] → YDL145C_COP_coated [cytoplasm]. YDL145C_COPII_common_ERGLA_Sec12p_Sar1p_Sec23p_Sec24p_Erv29p COPII formation, no gene assigned.
- H2O [cytoplasm] + GTP [cytoplasm] + YDL145C_COP_coated [cytoplasm] → H+ [cytoplasm] + phosphate [cytoplasm] + GDP [cytoplasm] + YDL145C [Golgi]. YDL145C_COPII_common_ERGLA_Ypt1p_Uso1p_bug1p_Bet3p_Bet5p_Trs20p_Trs23p_Trs31p_Trs33p COPII fusion, no gene assigned.
- YDL145C_mature [Golgi] → YDL145C_folding [Golgi membrane]. YDL145C mature transportFromGolgiToOthercompartment, no gene assigned.
- 5 H2O [cytoplasm] + 5 ATP [cytoplasm] + YDL192W_translocate_3 [cytoplasm] → 5 H+ [cytoplasm] + 5 phosphate [cytoplasm] + 5 ADP [cytoplasm] + YDL192W [endoplasmic reticulum]. YDL192W_Post_translation_PSTA_sec_BIP_NEFS_complex, no gene assigned.
- 8 Ubiquitin_for_Transfer [cytoplasm] + YDL192W_misf_G5 [endoplasmic reticulum] → 8 Ubiquitin [cytoplasm] + YDL192W_misf_G6 [cytoplasm]. YDL192W_Survaliancecplx formation of misfoled protein_Yos9p_Hrd1p_Hrd3p, no gene assigned.
- YDL192W_COP_coated [endoplasmic reticulum] → YDL192W_COP_coated [cytoplasm]. YDL192W_COPII_common_ERGLA_Sec12p_Sar1p_Sec23p_Sec24p_Erv29p COPII formation, no gene assigned.
- H2O [cytoplasm] + GTP [cytoplasm] + YDL192W_COP_coated [cytoplasm] → H+ [cytoplasm] + phosphate [cytoplasm] + GDP [cytoplasm] + YDL192W [Golgi]. YDL192W_COPII_common_ERGLA_Ypt1p_Uso1p_bug1p_Bet3p_Bet5p_Trs20p_Trs23p_Trs31p_Trs33p COPII fusion, no gene assigned.
- H2O [cytoplasm] + YDL232W_translocate_3 [cytoplasm] → YDL232W [endoplasmic reticulum] + YDL232W_sp [endoplasmic reticulum]. YDL232W Signal peptidase, no gene assigned.
- YDL232W_sp [endoplasmic reticulum] → YDL232W_sp [cytoplasm]. YDL232W_export sp to cytosol, no gene assigned.
- 8 Ubiquitin_for_Transfer [cytoplasm] + YDL232W_misf_G5 [endoplasmic reticulum] → 8 Ubiquitin [cytoplasm] + YDL232W_misf_G6 [cytoplasm]. YDL232W_ERADM_sec_Sbh1p_Sss1p_Ssh1p_Cdc48p_Ubx2p_Ufd1p_Npl4p_complex, no gene assigned.
- YDL232W_COP_coated [endoplasmic reticulum] → YDL232W_COP_coated [cytoplasm]. YDL232W_COPII_common_ERGLA_Sec12p_Sar1p_Sec23p_Sec24p_Erv29p COPII formation, no gene assigned.
- H2O [cytoplasm] + GTP [cytoplasm] + YDL232W_COP_coated [cytoplasm] → H+ [cytoplasm] + phosphate [cytoplasm] + GDP [cytoplasm] + YDL232W [Golgi]. YDL232W_COPII_common_ERGLA_Ypt1p_Uso1p_bug1p_Bet3p_Bet5p_Trs20p_Trs23p_Trs31p_Trs33p COPII fusion, no gene assigned.
- 2 H2O [cytoplasm] + 2 GTP [cytoplasm] + YDL232W_mature [Golgi] → 2 H+ [cytoplasm] + 2 phosphate [cytoplasm] + 2 GDP [cytoplasm] + YDL232W_mature_COPI_G1 [cytoplasm]. YDL232W mature GLER COPI formation Arf1p Gea1p Gea2p Rer1p Erd2p Cop1p Sec26p Sec27p Sec21p Ret2p Sec28p Ret3p, no gene assigned.
- YDL232W_mature_COPI_G1 [cytoplasm] → YDL232W_mature [endoplasmic reticulum]. YDL232W mature GLER COPI uncoating and fission Rer1p Ret2p Cop1p Sec27p Sec21p Bet1p, no gene assigned.
- YDL232W_mature [endoplasmic reticulum] → YDL232W_folding [endoplasmic reticulum membrane]. YDL232W_mature_GLER3_final demand, no gene assigned.
- H2O [cytoplasm] + YDR057W_translocate_3 [cytoplasm] → YDR057W [endoplasmic reticulum] + YDR057W_sp [endoplasmic reticulum]. YDR057W Signal peptidase, no gene assigned.
- YDR057W_sp [endoplasmic reticulum] → YDR057W_sp [cytoplasm]. YDR057W_export sp to cytosol, no gene assigned.
- 8 Ubiquitin_for_Transfer [cytoplasm] + YDR057W_DSB_M9_misf_G5 [endoplasmic reticulum] → 8 Ubiquitin [cytoplasm] + YDR057W_DSB_M9_misf_G6 [cytoplasm]. YDR057W_DSB_M9_Survaliancecplx formation of misfoled protein_Yos9p_Hrd1p_Hrd3p, no gene assigned.
- YDR057W_DSB_M9_misf_G6 [cytoplasm] → 6 N-acetyl-alpha-D-glucosamine 1-phosphate [cytoplasm] + 21 D-mannose [endoplasmic reticulum] + YDR057W_misfolding [cytoplasm]. YDR057W DSB M9 ERAD sec Dsk2p Rad23p Png1p Uba1p complex, no gene assigned.
- YDR057W_DSB_M8_COP_coated [endoplasmic reticulum] → YDR057W_DSB_M8_COP_coated [cytoplasm]. YDR057W_DSB_M8_COPII_common_ERGLA_Sec12p_Sar1p_Sec23p_Sec24p_Erv29p COPII formation, no gene assigned.
- H2O [cytoplasm] + GTP [cytoplasm] + YDR057W_DSB_M8_COP_coated [cytoplasm] → H+ [cytoplasm] + phosphate [cytoplasm] + GDP [cytoplasm] + YDR057W_DSB_M8 [Golgi]. YDR057W_DSB_M8_COPII_common_ERGLA_Ypt1p_Uso1p_bug1p_Bet3p_Bet5p_Trs20p_Trs23p_Trs31p_Trs33p COPII fusion, no gene assigned.
- 2 H2O [cytoplasm] + 2 GTP [cytoplasm] + YDR057W_DSB_M8_GNG_G4_mature [Golgi] → 2 H+ [cytoplasm] + 2 phosphate [cytoplasm] + 2 GDP [cytoplasm] + YDR057W_DSB_M8_GNG_G4_mature_COPI_G1 [cytoplasm]. YDR057W DSB M8 GNG G4 mature GLER COPI formation Arf1p Gea1p Gea2p Rer1p Erd2p Cop1p Sec26p Sec27p Sec21p Ret2p Sec28p Ret3p, no gene assigned.
- YDR057W_DSB_M8_GNG_G4_mature_COPI_G1 [cytoplasm] → YDR057W_mature [endoplasmic reticulum]. YDR057W DSB M8 GNG G4 mature GLER COPI uncoating and fission Rer1p Ret2p Cop1p Sec27p Sec21p Bet1p, no gene assigned.
- YDR057W_mature [endoplasmic reticulum] → YDR057W_folding [endoplasmic reticulum membrane]. YDR057W_DSB_M8_GNG_G4_mature_GLER3_final demand, no gene assigned.
- 2 H2O [cytoplasm] + 2 ATP [cytoplasm] + YDR086C_translocate_3 [cytoplasm] → 2 H+ [cytoplasm] + 2 phosphate [cytoplasm] + 2 ADP [cytoplasm] + YDR086C [endoplasmic reticulum]. YDR086C_Post_translation_PSTA_sec_BIP_NEFS_complex, no gene assigned.
- 8 Ubiquitin_for_Transfer [cytoplasm] + YDR086C_misf_G5 [endoplasmic reticulum] → 8 Ubiquitin [cytoplasm] + YDR086C_misf_G6 [cytoplasm]. YDR086C_ERADM_sec_Sbh1p_Sss1p_Ssh1p_Cdc48p_Ubx2p_Ufd1p_Npl4p_complex, no gene assigned.
- YDR086C_COP_coated [endoplasmic reticulum] → YDR086C_COP_coated [cytoplasm]. YDR086C_COPII_common_ERGLA_Sec12p_Sar1p_Sec23p_Sec24p_Erv29p COPII formation, no gene assigned.
- H2O [cytoplasm] + GTP [cytoplasm] + YDR086C_COP_coated [cytoplasm] → H+ [cytoplasm] + phosphate [cytoplasm] + GDP [cytoplasm] + YDR086C [Golgi]. YDR086C_COPII_common_ERGLA_Ypt1p_Uso1p_bug1p_Bet3p_Bet5p_Trs20p_Trs23p_Trs31p_Trs33p COPII fusion, no gene assigned.
- 2 H2O [cytoplasm] + 2 GTP [cytoplasm] + YDR086C_mature [Golgi] → 2 H+ [cytoplasm] + 2 phosphate [cytoplasm] + 2 GDP [cytoplasm] + YDR086C_mature_COPI_G1 [cytoplasm]. YDR086C mature GLER COPI formation Arf1p Gea1p Gea2p Rer1p Erd2p Cop1p Sec26p Sec27p Sec21p Ret2p Sec28p Ret3p, no gene assigned.
- YDR086C_mature_COPI_G1 [cytoplasm] → YDR086C_mature [endoplasmic reticulum]. YDR086C mature GLER COPI uncoating and fission Rer1p Ret2p Cop1p Sec27p Sec21p Bet1p, no gene assigned.
- YDR086C_mature [endoplasmic reticulum] → YDR086C_folding [endoplasmic reticulum membrane]. YDR086C_mature_GLER3_final demand, no gene assigned.
- 24 H2O [cytoplasm] + 24 ATP [cytoplasm] + YDR238C_translocate_3 [cytoplasm] → 24 H+ [cytoplasm] + 24 phosphate [cytoplasm] + 24 ADP [cytoplasm] + YDR238C [endoplasmic reticulum]. YDR238C_Post_translation_PSTA_sec_BIP_NEFS_complex, no gene assigned.
- 8 Ubiquitin_for_Transfer [cytoplasm] + YDR238C_misf_G5 [endoplasmic reticulum] → 8 Ubiquitin [cytoplasm] + YDR238C_misf_G6 [cytoplasm]. YDR238C_Survaliancecplx formation of misfoled protein_Yos9p_Hrd1p_Hrd3p, no gene assigned.
- YDR238C_COP_coated [endoplasmic reticulum] → YDR238C_COP_coated [cytoplasm]. YDR238C_COPII_common_ERGLA_Sec12p_Sar1p_Sec23p_Sec24p_Erv29p COPII formation, no gene assigned.
- H2O [cytoplasm] + GTP [cytoplasm] + YDR238C_COP_coated [cytoplasm] → H+ [cytoplasm] + phosphate [cytoplasm] + GDP [cytoplasm] + YDR238C [Golgi]. YDR238C_COPII_common_ERGLA_Ypt1p_Uso1p_bug1p_Bet3p_Bet5p_Trs20p_Trs23p_Trs31p_Trs33p COPII fusion, no gene assigned.
- H2O [cytoplasm] + YDR245W_translocate_3 [cytoplasm] → YDR245W [endoplasmic reticulum] + YDR245W_sp [endoplasmic reticulum]. YDR245W Signal peptidase, no gene assigned.